Metabolic pathways - Trachypithecus francoisi (Francois's langur) (part 4 of 14)
KEGG pathway tfn01100
Organism: Trachypithecus francoisi (Francois's langur) (Eukaryotes > Animals > Mammals > Primates)
Projected from a reference pathway through KEGG orthologs, so not all of it need apply to this organism.

## C5 isoprenoid biosynthesis, mevalonate pathway (module M00095, complete in this genome)
(7) Isopentenyl diphosphate <=> Dimethylallyl diphosphate (R01123, EC 5.3.3.2). Catalysed by isopentenyl-diphosphate Delta-isomerase: IDI1 (117082105), IDI2 (117082106).

## Steroid hormone biosynthesis, cholesterol => pregnenolone => progesterone (module M00107, complete in this genome)
(1) Cholesterol <=> 20alpha-Hydroxycholesterol. Cholesterol + Oxygen + 2 H+ + 2 Reduced adrenal ferredoxin <=> 20alpha-Hydroxycholesterol + H2O + 2 Oxidized adrenal ferredoxin (R01454, EC 1.14.15.6). Catalysed by cholesterol monooxygenase (side-chain-cleaving): 117070377.
(2) 20alpha-Hydroxycholesterol <=> 20alpha,22beta-Dihydroxycholesterol. 20alpha-Hydroxycholesterol + Oxygen + 2 Reduced adrenal ferredoxin + 2 H+ <=> 20alpha,22beta-Dihydroxycholesterol + H2O + 2 Oxidized adrenal ferredoxin (R04854, EC 1.14.15.6). Catalysed by cholesterol monooxygenase (side-chain-cleaving): 117070377.
(3) From the substrate of step 1: Cholesterol <=> 22(R)-Hydroxycholesterol. Cholesterol + Oxygen + 2 Reduced adrenal ferredoxin + 2 H+ <=> 22(R)-Hydroxycholesterol + H2O + 2 Oxidized adrenal ferredoxin (R02723, EC 1.14.15.6). Catalysed by cholesterol monooxygenase (side-chain-cleaving): 117070377.
(4) 22(R)-Hydroxycholesterol <=> 20alpha,22beta-Dihydroxycholesterol. 22(R)-Hydroxycholesterol + Oxygen + 2 Reduced adrenal ferredoxin + 2 H+ <=> 20alpha,22beta-Dihydroxycholesterol + H2O + 2 Oxidized adrenal ferredoxin (R04855, EC 1.14.15.6). Catalysed by cholesterol monooxygenase (side-chain-cleaving): 117070377.
(5) 20alpha,22beta-Dihydroxycholesterol <=> Pregnenolone. 20alpha,22beta-Dihydroxycholesterol + Oxygen + 2 Reduced adrenal ferredoxin + 2 H+ <=> 4-Methylpentanal + Pregnenolone + 2 H2O + 2 Oxidized adrenal ferredoxin (R03933, EC 1.14.15.6). Catalysed by cholesterol monooxygenase (side-chain-cleaving): 117070377.
(6) Pregnenolone <=> Progesterone. Pregnenolone + NAD+ <=> Progesterone + NADH + H+ (R02216, EC 1.1.1.145, 5.3.3.1). Catalysed by 3beta-hydroxy-Delta5-steroid dehydrogenase / steroid Delta-isomerase: 117074250, 117074256.

## C19/C18-Steroid hormone biosynthesis, pregnenolone => androstenedione => estrone (module M00110, complete in this genome)
(1) Pregnenolone <=> 17alpha-Hydroxypregnenolone. Reaction R03783 (117067514), as in step 1 of module M00977.
(2) 17alpha-Hydroxypregnenolone <=> Dehydroepiandrosterone. 17alpha-Hydroxypregnenolone + [Reduced NADPH---hemoprotein reductase] + Oxygen <=> Dehydroepiandrosterone + Acetate + [Oxidized NADPH---hemoprotein reductase] + H2O (R08517, EC 1.14.14.32). Catalysed by steroid 17alpha-monooxygenase / 17alpha-hydroxyprogesterone deacetylase: 117067514.
(3) Dehydroepiandrosterone <=> Androstenedione. Dehydroepiandrosterone + NAD+ <=> Androstenedione + NADH + H+ (R01837, EC 1.1.1.145, 5.3.3.1). Catalysed by 3beta-hydroxy-Delta5-steroid dehydrogenase / steroid Delta-isomerase: 117074250, 117074256.
(4) Androstenedione <=> 19-Hydroxyandrost-4-ene-3,17-dione. Androstenedione + [Reduced NADPH---hemoprotein reductase] + Oxygen <=> 19-Hydroxyandrost-4-ene-3,17-dione + [Oxidized NADPH---hemoprotein reductase] + H2O (R01840, EC 1.14.14.14). Catalysed by aromatase: 117070662.
(5) 19-Hydroxyandrost-4-ene-3,17-dione <=> 19-Oxoandrost-4-ene-3,17-dione. 19-Hydroxyandrost-4-ene-3,17-dione + [Reduced NADPH---hemoprotein reductase] + Oxygen <=> 19-Oxoandrost-4-ene-3,17-dione + [Oxidized NADPH---hemoprotein reductase] + 2 H2O (R04759, EC 1.14.14.14). Catalysed by aromatase: 117070662.
(6) 19-Oxoandrost-4-ene-3,17-dione <=> Estrone. 19-Oxoandrost-4-ene-3,17-dione + Oxygen + [Reduced NADPH---hemoprotein reductase] <=> Estrone + Formate + [Oxidized NADPH---hemoprotein reductase] + H2O (R02351, EC 1.14.14.14). Catalysed by aromatase: 117070662.

## Pyrimidine degradation, uracil => beta-alanine, thymine => 3-aminoisobutanoate (module M00046, complete in this genome)
(1) Uracil <=> 5,6-Dihydrouracil. 5,6-Dihydrouracil + NADP+ <=> Uracil + NADPH + H+ (R00978, EC 1.3.1.2). Catalysed by dihydropyrimidine dehydrogenase (NADP+): DPYD (117076084).
(2) 5,6-Dihydrouracil <=> 3-Ureidopropionate. 5,6-Dihydrouracil + H2O <=> 3-Ureidopropionate (R02269, EC 3.5.2.2). Catalysed by dihydropyrimidinase: DPYS (117078985).
(3) 3-Ureidopropionate <=> beta-Alanine. 3-Ureidopropionate + H2O <=> beta-Alanine + CO2 + Ammonia (R00905, EC 3.5.1.6). Catalysed by beta-ureidopropionase: UPB1 (117079111).
(4) New starting compound: Thymine <=> (R)-5,6-Dihydrothymine. (R)-5,6-Dihydrothymine + NADP+ <=> Thymine + NADPH + H+ (R01415, EC 1.3.1.2). Catalysed by dihydropyrimidine dehydrogenase (NADP+): DPYD.
(5) (R)-5,6-Dihydrothymine <=> (R)-3-Ureidoisobutyrate. (R)-5,6-Dihydrothymine + H2O <=> (R)-3-Ureidoisobutyrate (R03055, EC 3.5.2.2). Catalysed by dihydropyrimidinase: DPYS.
(6) (R)-3-Ureidoisobutyrate <=> (R)-3-Amino-2-methylpropanoate. (R)-3-Ureidoisobutyrate + H2O <=> (R)-3-Amino-2-methylpropanoate + CO2 + Ammonia (R04666, EC 3.5.1.6). Catalysed by beta-ureidopropionase: UPB1.

## O-glycan biosynthesis, mucin type core (module M00056, complete in this genome)
(1) [Protein]-L-serine + UDP-N-acetyl-D-galactosamine <=> Tn antigen. UDP-N-acetyl-D-galactosamine + [Protein]-L-serine <=> UDP + Tn antigen (R05907, EC 2.4.1.41). Catalysed by polypeptide N-acetylgalactosaminyltransferase: GALNT14 (117062508), GALNT1 (117063981), GALNT10 (117065636), GALNT16 (117069410), GALNT11 (117072011), GALNT17 (117072893), GALNTL5 (117073005), GALNT2 (117076160), GALNT18 (117080169), GALNT15 (117084211), GALNTL6 (117086122), GALNT7 (117086130), GALNT9 (117089158), GALNT4 (117089646), GALNT6 (117090109), GALNT8 (117090664), GALNT3 (117094918), GALNT5 (117094985), GALNT13 (117094991), GALNT12 (117098931).
(2) Tn antigen <=> Thomsen-Friedenreich antigen. UDP-D-galactose + Tn antigen <=> UDP + Thomsen-Friedenreich antigen (R05908, EC 2.4.1.122). Catalysed by glycoprotein-N-acetylgalactosamine 3-beta-galactosyltransferase: C1GALT1 (117073715); C1GALT1-specific chaperone 1: C1GALT1C1L (117062394), C1GALT1C1 (117077570).
(3) Thomsen-Friedenreich antigen <=> (Gal)1 (GalNAc)1 (GlcNAc)1 (Ser/Thr)1. UDP-N-acetyl-D-glucosamine + Thomsen-Friedenreich antigen <=> UDP + G00025 (R05912, EC 2.4.1.102). Catalysed by beta-1,3-galactosyl-O-glycosyl-glycoprotein beta-1,6-N-acetylglucosaminyltransferase: GCNT1 (117098448); N-acetylglucosaminyltransferase 3, mucin type: GCNT3 (117070575); beta-1,6-N-acetylglucosaminyltransferase 4: GCNT4 (117065268).
(4) From the product of step 1: Tn antigen <=> (GalNAc)1 (GlcNAc)1 (Ser/Thr)1. UDP-N-acetyl-D-glucosamine + Tn antigen <=> UDP + G00028 (R05909, EC 2.4.1.147). Catalysed by acetylgalactosaminyl-O-glycosyl-glycoprotein beta-1,3-N-acetylglucosaminyltransferase: B3GNT6 (117081617).
(5) (GalNAc)1 (GlcNAc)1 (Ser/Thr)1 <=> (GalNAc)1 (GlcNAc)2 (Ser/Thr)1. UDP-N-acetyl-D-glucosamine + G00028 <=> UDP + G00029 (R05915, EC 2.4.1.148). Catalysed by N-acetylglucosaminyltransferase 3, mucin type: GCNT3.
(6) From the product of step 1: Tn antigen <=> (GalNAc)1 (GlcNAc)1 (Ser/Thr)1. UDP-N-acetyl-D-glucosamine + Tn antigen <=> UDP + G00031 (R05910, EC 2.4.1.102). Catalysed by beta-1,3-galactosyl-O-glycosyl-glycoprotein beta-1,6-N-acetylglucosaminyltransferase: GCNT1.

## Tyrosine degradation, tyrosine => homogentisate (module M00044, complete in this genome)
(1) L-Tyrosine <=> 3-(4-Hydroxyphenyl)pyruvate. L-Tyrosine + 2-Oxoglutarate <=> 3-(4-Hydroxyphenyl)pyruvate + L-Glutamate (R00734, EC 2.6.1.1, 2.6.1.5). Catalysed by tyrosine aminotransferase: TAT; aspartate aminotransferase, cytoplasmic: GOT1 (117068718), GOT1L1 (117092261); aspartate aminotransferase, mitochondrial: 117062085, GOT2 (117087885). Alternatively: L-Tyrosine + H2O + Oxygen <=> 3-(4-Hydroxyphenyl)pyruvate + Ammonia + Hydrogen peroxide (R00729, EC 1.4.3.2). Catalysed by L-amino-acid oxidase: IL4I1 (117091607).
(2) 3-(4-Hydroxyphenyl)pyruvate <=> Homogentisate. 3-(4-Hydroxyphenyl)pyruvate + Oxygen <=> Homogentisate + CO2 (R02521, EC 1.13.11.27). Catalysed by 4-hydroxyphenylpyruvate dioxygenase: HPD (117089264).
(3) Homogentisate <=> 4-Maleylacetoacetate. Homogentisate + Oxygen <=> 4-Maleylacetoacetate (R02519, EC 1.13.11.5). Catalysed by homogentisate 1,2-dioxygenase: HGD (117083443).
(4) 4-Maleylacetoacetate <=> 4-Fumarylacetoacetate (R03181, EC 5.2.1.2). Catalysed by maleylacetoacetate isomerase: GSTZ1 (117069273).
(5) 4-Fumarylacetoacetate <=> Acetoacetate + Fumarate. Acetoacetate + Fumarate <=> 4-Fumarylacetoacetate + H2O (R01364, EC 3.7.1.2). Catalysed by fumarylacetoacetase: FAH (117070298).

## Tetrahydrobiopterin biosynthesis, GTP => BH4 (module M00842, complete in this genome)
(1) GTP <=> Formamidopyrimidine nucleoside triphosphate. GTP + H2O <=> Formamidopyrimidine nucleoside triphosphate (R00428, EC 3.5.4.16). Catalysed by GTP cyclohydrolase IA: GCH1 (117069617).
(2) Formamidopyrimidine nucleoside triphosphate <=> 2,5-Diaminopyrimidine nucleoside triphosphate. Formamidopyrimidine nucleoside triphosphate + H2O <=> 2,5-Diaminopyrimidine nucleoside triphosphate + Formate (R05046, EC 3.5.4.16). Catalysed by GTP cyclohydrolase IA: GCH1.
(3) 2,5-Diaminopyrimidine nucleoside triphosphate <=> 2,5-Diamino-6-(5'-triphosphoryl-3',4'-trihydroxy-2'-oxopentyl)-amino-4-oxopyrimidine (R05048, EC 3.5.4.16). Catalysed by GTP cyclohydrolase IA: GCH1.
(4) 2,5-Diamino-6-(5'-triphosphoryl-3',4'-trihydroxy-2'-oxopentyl)-amino-4-oxopyrimidine <=> 7,8-Dihydroneopterin 3'-triphosphate. 7,8-Dihydroneopterin 3'-triphosphate + H2O <=> 2,5-Diamino-6-(5'-triphosphoryl-3',4'-trihydroxy-2'-oxopentyl)-amino-4-oxopyrimidine (R04639, EC 3.5.4.16). Catalysed by GTP cyclohydrolase IA: GCH1.
(5) 7,8-Dihydroneopterin 3'-triphosphate <=> 6-Pyruvoyltetrahydropterin. 7,8-Dihydroneopterin 3'-triphosphate <=> 6-Pyruvoyltetrahydropterin + Triphosphate (R04286, EC 4.2.3.12). Catalysed by 6-pyruvoyltetrahydropterin/6-carboxytetrahydropterin synthase: PTS (117074154).
(6) 6-Pyruvoyltetrahydropterin <=> Tetrahydrobiopterin. Tetrahydrobiopterin + 2 NADP+ <=> 6-Pyruvoyltetrahydropterin + 2 NADPH + 2 H+ (R08208, EC 1.1.1.153). Catalysed by sepiapterin reductase: SPR (117062012).

## Pyrimidine deoxyribonucleotide biosynthesis, UDP => dTTP (module M00938, complete in this genome)
(1) UDP <=> dUDP. Reaction R02018 (RRM1, RRM2, RRM2B), as in step 7 of module M00053.
(2) dUDP <=> dUTP. Reaction R02331 (117067245, NME1, 117074101, NME7, NME6, 117085910, NME3, NME4, 117099322, AK9), as in step 8 of module M00053.
(3) dUTP <=> dUMP. dUTP + H2O <=> dUMP + Diphosphate (R02100, EC 3.6.1.23). Catalysed by dUTP diphosphatase: DUT (117070694).
(4) dUMP <=> dTMP. dUMP + 5,10-Methylenetetrahydrofolate <=> Dihydrofolate + dTMP (R02101, EC 2.1.1.45). Catalysed by thymidylate synthase: TYMS (117064094).
(5) dTMP <=> dTDP. ATP + dTMP <=> ADP + dTDP (R02094, EC 2.7.4.9). Catalysed by dTMP kinase: DTYMK (117094262).
(6) dTDP <=> dTTP. ATP + dTDP <=> ADP + dTTP (R02093, EC 2.7.4.6). Catalysed by nucleoside-diphosphate kinase: 117067245, NME1, 117074101, NME7, NME6, 117085910, NME3, NME4, 117099322; adenylate/nucleoside-diphosphate kinase: AK9.

## CMP-Neu5Ac/Neu5Gc biosynthesis, animals, UDP-GlcNAc => CMP-Neu5Ac => CMP-Neu5Gc (module M00955, complete in this genome)
(1) UDP-N-acetyl-alpha-D-glucosamine <=> N-Acetyl-D-mannosamine. UDP-N-acetyl-alpha-D-glucosamine + H2O <=> N-Acetyl-D-mannosamine + UDP (R00414, EC 3.2.1.183). Catalysed by bifunctional UDP-N-acetylglucosamine 2-epimerase / N-acetylmannosamine kinase: GNE (117098986).
(2) N-Acetyl-D-mannosamine <=> N-Acetyl-D-mannosamine 6-phosphate. ATP + N-Acetyl-D-mannosamine <=> ADP + N-Acetyl-D-mannosamine 6-phosphate (R02705, EC 2.7.1.60). Catalysed by bifunctional UDP-N-acetylglucosamine 2-epimerase / N-acetylmannosamine kinase: GNE.
(3) N-Acetyl-D-mannosamine 6-phosphate <=> N-Acetylneuraminate 9-phosphate. N-Acetylneuraminate 9-phosphate + Orthophosphate <=> N-Acetyl-D-mannosamine 6-phosphate + Phosphoenolpyruvate + H2O (R04435, EC 2.5.1.56, 2.5.1.57). Catalysed by sialic acid synthase: NANS (117098940).
(4) N-Acetylneuraminate 9-phosphate <=> N-Acetylneuraminate. N-Acetylneuraminate 9-phosphate + H2O <=> N-Acetylneuraminate + Orthophosphate (R01805, EC 3.1.3.29). Catalysed by N-acylneuraminate-9-phosphatase: NANP (117068354).
(5) N-Acetylneuraminate <=> CMP-N-acetylneuraminate. CTP + N-Acetylneuraminate <=> Diphosphate + CMP-N-acetylneuraminate (R01117, EC 2.7.7.43). Catalysed by N-acylneuraminate/3-deoxy-D-glycero-D-galacto-nononate cytidylyltransferase: CMAS (117090398).
(6) CMP-N-acetylneuraminate <=> CMP-N-glycoloylneuraminate. CMP-N-acetylneuraminate + 2 Ferrocytochrome b5 + Oxygen + 2 H+ <=> CMP-N-glycoloylneuraminate + 2 Ferricytochrome b5 + H2O (R01115, EC 1.14.18.2). Catalysed by CMP-N-acetylneuraminate monooxygenase: 117086820.

## C19-Steroid hormone biosynthesis, pregnenolone => testosterone => dihydrotestosterone (module M00976, complete in this genome)
(1) Pregnenolone <=> 17alpha-Hydroxypregnenolone. Reaction R03783 (117067514), as in step 1 of module M00977.
(2) 17alpha-Hydroxypregnenolone <=> Dehydroepiandrosterone. Reaction R08517 (117067514), as in step 2 of module M00110.
(3) Dehydroepiandrosterone <=> Androstenedione. Reaction R01837 (117074250, 117074256), as in step 3 of module M00110.
(4) Androstenedione <=> Testosterone. Testosterone + NAD+ <=> Androstenedione + NADH + H+ (R01836, EC 1.1.1.239, 1.1.1.51). Catalysed by aldo-keto reductase family 1 member C3: 117082052, 117082118, 117083437; 17beta-estradiol 17-dehydrogenase / 3alpha(17beta)-hydroxysteroid dehydrogenase (NAD+): HSD17B2 (117088115); 17beta-estradiol 17-dehydrogenase / all-trans-retinol dehydrogenase (NAD+) / 3alpha(17beta)-hydroxysteroid dehydrogenase (NAD+): HSD17B6; 17beta-estradiol 17-dehydrogenase / 3alpha(17beta)-hydroxysteroid dehydrogenase (NAD+) / 3-oxoacyl-[acyl-carrier protein] reductase alpha subunit: HSD17B8 (117087034). Alternatively: Testosterone + NADP+ <=> Androstenedione + NADPH + H+ (R01838, EC 1.1.1.51, 1.1.1.64). Catalysed by aldo-keto reductase family 1 member C3: 117082052, 117082118, 117083437; testosterone 17beta-dehydrogenase (NADP+): HSD17B3.
(5) Testosterone <=> Dihydrotestosterone. Dihydrotestosterone + NADP+ <=> Testosterone + NADPH + H+ (R02497, EC 1.3.1.22). Catalysed by 3-oxo-5-alpha-steroid 4-dehydrogenase 1: SRD5A1; 3-oxo-5-alpha-steroid 4-dehydrogenase 2: SRD5A2 (117063012); 3-oxo-5-alpha-steroid 4-dehydrogenase 3 / polyprenol reductase: SRD5A3 (117085599).

## C21-Steroid hormone biosynthesis, progesterone => cortisol/cortisone (module M00109, complete in this genome)
(1) Progesterone <=> 17alpha-Hydroxyprogesterone. Progesterone + [Reduced NADPH---hemoprotein reductase] + Oxygen <=> 17alpha-Hydroxyprogesterone + [Oxidized NADPH---hemoprotein reductase] + H2O (R02211, EC 1.14.14.19). Catalysed by steroid 17alpha-monooxygenase / 17alpha-hydroxyprogesterone deacetylase: 117067514.
(2) 17alpha-Hydroxyprogesterone <=> 11-Deoxycortisol. 17alpha-Hydroxyprogesterone + [Reduced NADPH---hemoprotein reductase] + Oxygen <=> 11-Deoxycortisol + [Oxidized NADPH---hemoprotein reductase] + H2O (R03326, EC 1.14.14.16). Catalysed by steroid 21-monooxygenase: 117086985.
(3) 11-Deoxycortisol <=> Cortisol. 11-Deoxycortisol + 2 Reduced ferredoxin + Oxygen + 2 H+ <=> Cortisol + 2 Oxidized ferredoxin + H2O (R02843, EC 1.14.15.4). Catalysed by steroid 11beta-monooxygenase: 117079172, 117079174; steroid 11beta-monooxygenase / corticosterone 18-monooxygenase: 117078861.
(4) Cortisol <=> Cortisone. Cortisol + NAD+ <=> Cortisone + NADH + H+ (R02834, EC 1.1.1.-). Catalysed by corticosteroid 11-beta-dehydrogenase isozyme 2: HSD11B2 (117087948). Alternatively: Cortisol + NADP+ <=> Cortisone + NADPH + H+ (R02836, EC 1.1.1.146). Catalysed by corticosteroid 11-beta-dehydrogenase isozyme 1: HSD11B1 (117075371), HSD11B1L (117076245).

## Urea cycle (module M00029, complete in this genome)
(1) Ammonia <=> Carbamoyl phosphate. 2 ATP + Ammonia + CO2 + H2O <=> 2 ADP + Orthophosphate + Carbamoyl phosphate (R00149, EC 6.3.4.16). Catalysed by carbamoyl-phosphate synthase (ammonia): CPS1 (117094576).
(2) Carbamoyl phosphate + L-Ornithine <=> L-Citrulline. Carbamoyl phosphate + L-Ornithine <=> Orthophosphate + L-Citrulline (R01398, EC 2.1.3.3). Catalysed by ornithine carbamoyltransferase: OTC (117078533).
(3) L-Citrulline + L-Aspartate <=> N-(L-Arginino)succinate. ATP + L-Citrulline + L-Aspartate <=> AMP + Diphosphate + N-(L-Arginino)succinate (R01954, EC 6.3.4.5). Catalysed by argininosuccinate synthase: 117064487, 117073064, ASS1 (117073287).
(4) N-(L-Arginino)succinate <=> L-Arginine + Fumarate. N-(L-Arginino)succinate <=> Fumarate + L-Arginine (R01086, EC 4.3.2.1). Catalysed by argininosuccinate lyase: ASL (117072920).
(5) L-Arginine <=> L-Ornithine + Urea. L-Arginine + H2O <=> L-Ornithine + Urea (R00551, EC 3.5.3.1). Catalysed by arginase: ARG2 (117069435), ARG1 (117097530).

## Guanine ribonucleotide biosynthesis, IMP => GDP,GTP (module M00050, complete in this genome)
(1) IMP <=> Xanthosine 5'-phosphate. IMP + NAD+ + H2O <=> Xanthosine 5'-phosphate + NADH + H+ (R01130, EC 1.1.1.205). Catalysed by IMP dehydrogenase: IMPDH1 (117072380), 117078113, IMPDH2 (117081162), 117081979, 117095226, 117099280.
(2) Xanthosine 5'-phosphate <=> GMP. ATP + Xanthosine 5'-phosphate + Ammonia <=> AMP + Diphosphate + GMP (R01230, EC 6.3.5.2). Catalysed by GMP synthase (glutamine-hydrolysing): GMPS (117079509). Alternatively: ATP + Xanthosine 5'-phosphate + L-Glutamine + H2O <=> AMP + Diphosphate + GMP + L-Glutamate (R01231, EC 6.3.5.2). Catalysed by GMP synthase (glutamine-hydrolysing): GMPS.
(3) GMP <=> GDP. ATP + GMP <=> ADP + GDP (R00332, EC 2.7.4.8). Catalysed by guanylate kinase: GUK1 (117075939).
(4) GDP <=> GTP. ATP + GDP <=> ADP + GTP (R00330, EC 2.7.4.6). Catalysed by nucleoside-diphosphate kinase: 117067245, NME1, 117074101, NME7, NME6, 117085910, NME3, NME4, 117099322; adenylate/nucleoside-diphosphate kinase: AK9.

## Pyrimidine ribonucleotide biosynthesis, UMP => UDP/UTP,CDP/CTP (module M00052, complete in this genome)
(1) UMP <=> UDP. ATP + UMP <=> ADP + UDP (R00158, EC 2.7.4.14). Catalysed by UMP-CMP kinase: CMPK1 (117092632); UMP-CMP kinase 2, mitochondrial: CMPK2 (117062773).
(2) UDP <=> UTP. ATP + UDP <=> ADP + UTP (R00156, EC 2.7.4.6). Catalysed by nucleoside-diphosphate kinase: 117067245, NME1, 117074101, NME7, NME6, 117085910, NME3, NME4, 117099322; adenylate/nucleoside-diphosphate kinase: AK9.
(3) UTP <=> CTP. ATP + UTP + Ammonia <=> ADP + Orthophosphate + CTP (R00571, EC 6.3.4.2). Catalysed by CTP synthase: CTPS2 (117077244), CTPS1 (117092781). Alternatively: ATP + UTP + L-Glutamine + H2O <=> ADP + Orthophosphate + CTP + L-Glutamate (R00573, EC 6.3.4.2). Catalysed by CTP synthase: CTPS2, CTPS1.
(4) CTP <=> CDP. ATP + CDP <=> ADP + CTP (R00570, EC 2.7.4.6). Catalysed by nucleoside-diphosphate kinase: 117067245, NME1, 117074101, NME7, NME6, 117085910, NME3, NME4, 117099322; adenylate/nucleoside-diphosphate kinase: AK9.

## C1-unit interconversion, eukaryotes (module M00141, complete in this genome)
(1) Tetrahydrofolate <=> 5,10-Methylenetetrahydrofolate. 5,10-Methylenetetrahydrofolate + Glycine + H2O <=> Tetrahydrofolate + L-Serine (R00945, EC 2.1.2.1). Catalysed by glycine hydroxymethyltransferase: SHMT1 (117074650), SHMT2 (117089893).
(2) 5,10-Methylenetetrahydrofolate <=> 5,10-Methenyltetrahydrofolate. 5,10-Methylenetetrahydrofolate + NADP+ <=> 5,10-Methenyltetrahydrofolate + NADPH (R01220, EC 1.5.1.5). Catalysed by methylenetetrahydrofolate dehydrogenase (NADP+) / methenyltetrahydrofolate cyclohydrolase / formyltetrahydrofolate synthetase: MTHFD1 (117069476). Alternatively: 5,10-Methylenetetrahydrofolate + NAD+ <=> 5,10-Methenyltetrahydrofolate + NADH (R01218, EC 1.5.1.15). Catalysed by methylenetetrahydrofolate dehydrogenase(NAD+) / 5,10-methenyltetrahydrofolate cyclohydrolase: MTHFD2 (117062048), 117078495, MTHFD2L (117085481).
(3) 5,10-Methenyltetrahydrofolate <=> 10-Formyltetrahydrofolate. 5,10-Methenyltetrahydrofolate + H2O <=> 10-Formyltetrahydrofolate + H+ (R01655, EC 3.5.4.9). Catalysed by methylenetetrahydrofolate dehydrogenase (NADP+) / methenyltetrahydrofolate cyclohydrolase / formyltetrahydrofolate synthetase: MTHFD1; methylenetetrahydrofolate dehydrogenase(NAD+) / 5,10-methenyltetrahydrofolate cyclohydrolase: MTHFD2, 117078495, MTHFD2L.
(4) 10-Formyltetrahydrofolate <=> Tetrahydrofolate. Tetrahydrofolate + Formate + ATP <=> ADP + Orthophosphate + 10-Formyltetrahydrofolate (R00943, EC 6.3.4.3). Catalysed by methylenetetrahydrofolate dehydrogenase (NADP+) / methenyltetrahydrofolate cyclohydrolase / formyltetrahydrofolate synthetase: MTHFD1; monofunctional C1-tetrahydrofolate synthase, mitochondrial: MTHFD1L (117097272).

## Catecholamine biosynthesis, tyrosine => dopamine => noradrenaline => adrenaline (module M00042, complete in this genome)
(1) L-Tyrosine <=> 3,4-Dihydroxy-L-phenylalanine. L-Tyrosine + Oxygen <=> 3,4-Dihydroxy-L-phenylalanine + H2O (R00731, EC 1.14.18.1). Catalysed by tyrosinase: TYR (117080742). Alternatively: Tetrahydrobiopterin + L-Tyrosine + Oxygen <=> 3,4-Dihydroxy-L-phenylalanine + Dihydrobiopterin + H2O (R01815, EC 1.14.16.2). Catalysed by tyrosine 3-monooxygenase: TH (117081144).
(2) 3,4-Dihydroxy-L-phenylalanine <=> Dopamine. 3,4-Dihydroxy-L-phenylalanine <=> Dopamine + CO2 (R02080, EC 4.1.1.28). Catalysed by aromatic-L-amino-acid/L-tryptophan decarboxylase: DDC (117073448).
(3) Dopamine <=> L-Noradrenaline. Dopamine + 2 Ascorbate + Oxygen <=> L-Noradrenaline + 2 Monodehydroascorbate + H2O (R02535, EC 1.14.17.1). Catalysed by dopamine beta-monooxygenase: DBH (117099202).
(4) L-Noradrenaline <=> L-Adrenaline. S-Adenosyl-L-methionine + L-Noradrenaline <=> S-Adenosyl-L-homocysteine + L-Adrenaline (R02533, EC 2.1.1.28). Catalysed by phenylethanolamine N-methyltransferase: PNMT (117067090).

## Coenzyme A biosynthesis, pantothenate => CoA (module M00120, complete in this genome)
(1) Pantothenate <=> D-4'-Phosphopantothenate. ATP + Pantothenate <=> ADP + D-4'-Phosphopantothenate (R03018, EC 2.7.1.33). Catalysed by type II pantothenate kinase: PANK3 (117065492), PANK2 (117068508), PANK1 (117086369), 117088505.
(2) D-4'-Phosphopantothenate <=> (R)-4'-Phosphopantothenoyl-L-cysteine. ATP + D-4'-Phosphopantothenate + L-Cysteine <=> AMP + Diphosphate + (R)-4'-Phosphopantothenoyl-L-cysteine (R04230, EC 6.3.2.51). Catalysed by phosphopantothenate---cysteine ligase (ATP): PPCS (117092763).
(3) (R)-4'-Phosphopantothenoyl-L-cysteine <=> Pantetheine 4'-phosphate. (R)-4'-Phosphopantothenoyl-L-cysteine <=> Pantetheine 4'-phosphate + CO2 (R03269, EC 4.1.1.36). Catalysed by phosphopantothenoylcysteine decarboxylase: PPCDC (117070350).
(4) Pantetheine 4'-phosphate <=> Dephospho-CoA. ATP + Pantetheine 4'-phosphate <=> Diphosphate + Dephospho-CoA (R03035, EC 2.7.7.3). Catalysed by phosphopantetheine adenylyltransferase / dephospho-CoA kinase: COASY (117066952).
(5) Dephospho-CoA <=> CoA. ATP + Dephospho-CoA <=> ADP + CoA (R00130, EC 2.7.1.24). Catalysed by phosphopantetheine adenylyltransferase / dephospho-CoA kinase: COASY.

## Sphingosine biosynthesis (module M00099, complete in this genome)
(1) Palmitoyl-CoA <=> 3-Dehydrosphinganine. Palmitoyl-CoA + L-Serine <=> 3-Dehydrosphinganine + CoA + CO2 (R01281, EC 2.3.1.50). Catalysed by serine palmitoyltransferase: SPTLC3 (117068444), SPTLC2 (117069262), SPTLC1 (117098348).
(2) 3-Dehydrosphinganine <=> Sphinganine. Sphinganine + NADP+ <=> 3-Dehydrosphinganine + NADPH + H+ (R02978, EC 1.1.1.102). Catalysed by 3-dehydrosphinganine reductase: KDSR (117099746).
(3) Sphinganine <=> Dihydroceramide. Acyl-CoA + Sphinganine <=> CoA + Dihydroceramide (R06517, EC 2.3.1.291, 2.3.1.297, 2.3.1.298, 2.3.1.299). Catalysed by sphingoid base N-stearoyltransferase: CERS1 (117074726); sphingoid base N-palmitoyltransferase: CERS5 (117090138), CERS6 (117094902); very-long-chain ceramide synthase: CERS4 (117074717), CERS2 (117075078), 117080579, 117080580; very-long-chain ceramide synthase / ultra-long-chain ceramide synthase: CERS3 (117070128).
(4) Dihydroceramide <=> N-Acylsphingosine. Dihydroceramide + 2 Ferrocytochrome b5 + Oxygen + 2 H+ <=> N-Acylsphingosine + 2 Ferricytochrome b5 + 2 H2O (R06519, EC 1.14.19.17). Catalysed by sphingolipid 4-desaturase/C4-monooxygenase: DEGS2 (117071393), DEGS1 (117076319).
(5) N-Acylsphingosine <=> Sphingosine. N-Acylsphingosine + H2O <=> Fatty acid + Sphingosine (R01494, EC 3.5.1.23). Catalysed by alkaline ceramidase: ACER1 (117075245), ACER2 (117098625); acid ceramidase: ASAH1 (117092723); neutral ceramidase: ASAH2 (117085972).

## N-glycan precursor trimming (module M00073, complete in this genome)
(1) (Glc)3 (GlcNAc)2 (Man)9 (Asn)1 <=> (Glc)2 (GlcNAc)2 (Man)9 (Asn)1. H2O + G00009 <=> beta-D-Glucose + G00171 (R05979, EC 3.2.1.106). Catalysed by mannosyl-oligosaccharide glucosidase: MOGS (117062056).
(2) (Glc)2 (GlcNAc)2 (Man)9 (Asn)1 <=> (Glc)1 (GlcNAc)2 (Man)9 (Asn)1. H2O + G00171 <=> D-Glucose + G00010 (R05980, EC 3.2.1.207). Catalysed by mannosyl-oligosaccharide alpha-1,3-glucosidase: GANAB (117081099).
(3) (Glc)1 (GlcNAc)2 (Man)9 (Asn)1 <=> (GlcNAc)2 (Man)9 (Asn)1. H2O + G00010 <=> D-Glucose + G00011 (R05981, EC 3.2.1.207). Catalysed by mannosyl-oligosaccharide alpha-1,3-glucosidase: GANAB.
(4) (GlcNAc)2 (Man)9 (Asn)1 <=> (GlcNAc)2 (Man)8 (Asn)1. H2O + G00011 <=> D-Mannose + G10694 (R06722, EC 3.2.1.209). Catalysed by endoplasmic reticulum Man9GlcNAc2 1,2-alpha-mannosidase: MAN1B1 (117099113).
(5) (GlcNAc)2 (Man)8 (Asn)1 <=> (GlcNAc)2 (Man)5 (Asn)1. G10694 + 3 H2O <=> G00012 + 3 D-Mannose (R12479, EC 3.2.1.113). Catalysed by mannosyl-oligosaccharide alpha-1,2-mannosidase: MAN1A2 (117076224), MAN1C1 (117093092), MAN1A1 (117096999).

## Keratan sulfate degradation (module M00079, complete in this genome)
(1) Keratan sulfate <=> (Gal)2 (GlcNAc)2 (S)3. Reaction R07805. No gene is listed for this step.
(2) (Gal)2 (GlcNAc)2 (S)3 <=> (Gal)2 (GlcNAc)2 (S)2. G01945 + H2O <=> G01977 + Sulfate (R07806, EC 3.1.6.4). Catalysed by N-acetylgalactosamine-6-sulfatase: GALNS (117088216).
(3) (Gal)2 (GlcNAc)2 (S)2 <=> (Gal)1 (GlcNAc)2 (S)2. G01977 + H2O <=> G13073 + D-Galactose (R07807, EC 3.2.1.23). Catalysed by beta-galactosidase: GLB1 (117084314).
(4) (Gal)1 (GlcNAc)2 (S)2 <=> (Gal)1 (GlcNAc)2 (S)1. G13073 + H2O <=> G13074 + Sulfate (R07808, EC 3.1.6.14). Catalysed by N-acetylglucosamine-6-sulfatase: GNS.
(5) (Gal)1 (GlcNAc)2 (S)1 <=> (Gal)1 (GlcNAc)1 (S)1. G13074 + H2O <=> G01391 + N-Acetyl-D-glucosamine (R07809, EC 3.2.1.52). Catalysed by hexosaminidase: HEXB (117065263), HEXA (117070403).
- Alternative to steps 4-5: (Gal)1 (GlcNAc)2 (S)2 <=> (Gal)1 (GlcNAc)1 (S)1. G13073 + H2O <=> G01391 + N-Acetyl-D-glucosamine 6-sulfate (R07810, EC 3.2.1.52). Catalysed by hexosaminidase: HEXB, HEXA.

## Molybdenum cofactor biosynthesis, GTP => molybdenum cofactor (module M00880, complete in this genome)
(1) GTP <=> (8S)-3',8-Cyclo-7,8-dihydroguanosine 5'-triphosphate. GTP + S-Adenosyl-L-methionine + Reduced acceptor <=> (8S)-3',8-Cyclo-7,8-dihydroguanosine 5'-triphosphate + 5'-Deoxyadenosine + L-Methionine + Acceptor (R09394, EC 4.1.99.22). Catalysed by GTP 3',8-cyclase / cyclic pyranopterin monophosphate synthase: MOCS1 (117087172).
(2) (8S)-3',8-Cyclo-7,8-dihydroguanosine 5'-triphosphate <=> Precursor Z. (8S)-3',8-Cyclo-7,8-dihydroguanosine 5'-triphosphate + H2O <=> Precursor Z + Diphosphate (R11372, EC 4.6.1.17). Catalysed by GTP 3',8-cyclase / cyclic pyranopterin monophosphate synthase: MOCS1.
(3) Precursor Z <=> Molybdopterin. Precursor Z + 2 Thiocarboxy-[sulfur-carrier protein] <=> Molybdopterin + 2 Sulfur-carrier protein (R09395, EC 2.8.1.12). Catalysed by molybdopterin synthase catalytic subunit: MOCS2 (117065106).
(4) Molybdopterin <=> Adenylated molybdopterin. ATP + Molybdopterin <=> Diphosphate + Adenylated molybdopterin (R09726, EC 2.7.7.75). Catalysed by gephyrin: GPHN (117069448).
(5) Adenylated molybdopterin <=> Molybdoenzyme molybdenum cofactor. Adenylated molybdopterin + Molybdate <=> Molybdoenzyme molybdenum cofactor + AMP + H2O (R09735, EC 2.10.1.1). Catalysed by gephyrin: GPHN.

## Guanine ribonucleotide degradation, GMP => Urate (module M00959, complete in this genome)
(1) GMP <=> Guanosine. GMP + H2O <=> Guanosine + Orthophosphate (R01227, EC 3.1.3.5). Catalysed by 5'-nucleotidase: NT5C1B, NT5C, NT5C2, NT5M, NT5C1A; 5'-nucleotidase: NT5E.
(2) Guanosine <=> Guanine. Guanosine + Orthophosphate <=> Guanine + alpha-D-Ribose 1-phosphate (R02147, EC 2.4.2.1). Catalysed by purine-nucleoside phosphorylase: PNP, 117072783; purine-nucleoside/S-methyl-5'-thioadenosine phosphorylase / adenosine deaminase: LACC1.
(3) Guanine <=> Xanthine. Guanine + H2O <=> Xanthine + Ammonia (R01676, EC 3.5.4.3). Catalysed by guanine deaminase: GDA (117098471).
(4) Xanthine <=> Urate. Reaction R02103 (XDH), as in step 7 of module M00958. Alternatively: Reaction R02107 (XDH), as in step 7 of module M00958.

## C21-Steroid hormone biosynthesis, progesterone => corticosterone/aldosterone (module M00108, complete in this genome)
(1) Progesterone <=> 11-Deoxycorticosterone. Progesterone + [Reduced NADPH---hemoprotein reductase] + Oxygen <=> 11-Deoxycorticosterone + [Oxidized NADPH---hemoprotein reductase] + H2O (R02213, EC 1.14.14.16). Catalysed by steroid 21-monooxygenase: 117086985.
(2) 11-Deoxycorticosterone <=> Corticosterone. 11-Deoxycorticosterone + 2 Reduced ferredoxin + Oxygen + 2 H+ <=> Corticosterone + 2 Oxidized ferredoxin + H2O (R03851, EC 1.14.15.4). Catalysed by steroid 11beta-monooxygenase: 117079172, 117079174; steroid 11beta-monooxygenase / corticosterone 18-monooxygenase: 117078861.
(3) Corticosterone <=> 18-Hydroxycorticosterone. Corticosterone + 2 Reduced adrenal ferredoxin + Oxygen + 2 H+ <=> 18-Hydroxycorticosterone + 2 Oxidized adrenal ferredoxin + H2O (R03262, EC 1.14.15.4, 1.14.15.5). Catalysed by steroid 11beta-monooxygenase / corticosterone 18-monooxygenase: 117078861.
(4) 18-Hydroxycorticosterone <=> Aldosterone. 18-Hydroxycorticosterone + Reduced adrenal ferredoxin + Oxygen <=> Aldosterone + Oxidized adrenal ferredoxin + 2 H2O (R03263, EC 1.14.15.4, 1.14.15.5). Catalysed by steroid 11beta-monooxygenase / corticosterone 18-monooxygenase: 117078861.

## Thyroid hormone biosynthesis, tyrosine => triiodothyronine/thyroxine (module M00043, complete in this genome)
(1) L-Tyrosine <=> 3-Iodo-L-tyrosine. Hydroiodic acid + 3-Iodo-L-tyrosine <=> Iodine + L-Tyrosine (R03539, EC 1.11.1.8). Catalysed by thyroid peroxidase: TPO (117062801).
(2) 3-Iodo-L-tyrosine <=> 3,5-Diiodo-L-tyrosine. Hydroiodic acid + 3,5-Diiodo-L-tyrosine <=> 3-Iodo-L-tyrosine + Iodine (R03973, EC 1.11.1.8). Catalysed by thyroid peroxidase: TPO.
(3) 3,5-Diiodo-L-tyrosine <=> Triiodothyronine. 3-Iodo-L-tyrosine + 3,5-Diiodo-L-tyrosine + Hydrogen peroxide <=> Triiodothyronine + Dehydroalanine + 2 H2O (R03953, EC 1.11.1.8). Catalysed by thyroid peroxidase: TPO.
(4) From the product of step 2: 3,5-Diiodo-L-tyrosine <=> Thyroxine. 2 3,5-Diiodo-L-tyrosine + Hydrogen peroxide <=> Thyroxine + Dehydroalanine + 2 H2O (R03208, EC 1.11.1.8). Catalysed by thyroid peroxidase: TPO.

## Methionine degradation (module M00035, complete in this genome)
(1) L-Methionine <=> S-Adenosyl-L-methionine. Reaction R00177 (MAT2A, MAT2B, MAT1A), as in step 1 of module M00034.
(2) S-Adenosyl-L-methionine <=> S-Adenosyl-L-homocysteine. S-Adenosyl-L-methionine + DNA cytosine <=> S-Adenosyl-L-homocysteine + 5-Methylcytosine in DNA (R04858, EC 2.1.1.37). Catalysed by DNA (cytosine-5)-methyltransferase 1: DNMT1 (117076624); DNA (cytosine-5)-methyltransferase 3: DNMT3A (117062622).
(3) S-Adenosyl-L-homocysteine <=> L-Homocysteine. S-Adenosyl-L-homocysteine + H2O <=> Adenosine + L-Homocysteine (R00192, EC 3.13.2.1). Catalysed by adenosylhomocysteinase: 117065491, AHCY (117068671), AHCYL2 (117073687), AHCYL1 (117075889).
(4) L-Serine + L-Homocysteine <=> L-Cystathionine. L-Serine + L-Homocysteine <=> L-Cystathionine + H2O (R01290, EC 4.2.1.22). Catalysed by cystathionine beta-synthase: CBS (117095839).

## Adenine ribonucleotide biosynthesis, IMP => ADP,ATP (module M00049, complete in this genome)
(1) IMP <=> N6-(1,2-Dicarboxyethyl)-AMP. GTP + IMP + L-Aspartate <=> GDP + Orthophosphate + N6-(1,2-Dicarboxyethyl)-AMP (R01135, EC 6.3.4.4). Catalysed by adenylosuccinate synthase: ADSS1 (117071289), ADSS2 (117075876).
(2) N6-(1,2-Dicarboxyethyl)-AMP <=> AMP. N6-(1,2-Dicarboxyethyl)-AMP <=> Fumarate + AMP (R01083, EC 4.3.2.2). Catalysed by adenylosuccinate lyase: ADSL.
